Drug metabolism in Escherichia coli B354
Subsystem of AGORA2 Escherichia coli B354, a genome-scale metabolic model of Escherichia coli B354, version 2.01. It holds 185 reactions and 4 genes.

- 1-hydroxy S-ibuprofen-glucuronide + H2O => 1-hydroxy S-ibuprofen + D-glucuronate + H+ in the cytosol. 1-hydroxy S-ibuprofen beta-glucuronidase, encoded by 550677.3.3000_56.peg.
- 1-OH-midazolam-glucuronide + H2O => 1-OH-midazolam + D-glucuronate in the cytosol. 1-OH-midazolam-glucuronide beta-glucuronidase, encoded by 550677.3.3000_56.peg.
- 2-hydroxy-atorvastatin-acyl-glucuronide + H2O => 2-hydroxy-atorvastatin-acid / ortho-hydroxy-atorvastatin acid + D-glucuronate + H+ in the cytosol. 2-hydroxy-atorvastatin-acyl-glucuronide beta-glucuronidase, encoded by 550677.3.3000_56.peg.
- 2-hydroxy-atorvastatin-lactone-glucuronide + H2O => 2-hydroxy-atorvastatin-lactone / ortho-hydroxy-atorvastatin lactone + D-glucuronate in the cytosol. 2-hydroxy-atorvastatin-lactone-glucuronide beta-glucuronidase, encoded by 550677.3.3000_56.peg.
- 2-hydroxy S-ibuprofen-glucuronide + H2O => 2-hydroxy-S-ibuprofen + D-glucuronate + H+ in the cytosol. 2-hydroxy-S-ibuprofen beta-glucuronidase, encoded by 550677.3.3000_56.peg.
- 2-Hydroxy Carbamazepine Glucuronide + H2O => 2-Hydroxycarbamazepine + D-glucuronate in the cytosol. 2-Hydroxy Carbamazepine Glucuronide beta-glucuronidase, encoded by 550677.3.3000_56.peg.
- 2-Hydroxymetronidazole Glucuronide + H2O => 2-Hydroxymetronidazole + D-glucuronate in the cytosol. 2-Hydroxymetronidazole Glucuronide beta-glucuronidase, encoded by 550677.3.3000_56.peg.
- 3-hydroxy S-ibuprofen-glucuronide + H2O => 3-hydroxy S-ibuprofen + D-glucuronate + H+ in the cytosol. 3-hydroxy S-ibuprofen beta-glucuronidase, encoded by 550677.3.3000_56.peg.
- 3-Hydroxy Carbamazepine Glucuronide + H2O => 3-Hydroxycarbamazepine + D-glucuronate in the cytosol. 3-Hydroxy Carbamazepine Glucuronide beta-glucuronidase, encoded by 550677.3.3000_56.peg.
- 3-Hydroxydesloratadine Glucuronide + H2O => 3-Hydroxydesloratadine + D-glucuronate in the cytosol. 3-Hydroxydesloratadine Glucuronide beta-glucuronidase, encoded by 550677.3.3000_56.peg.
- 3-Hydroxy N-Desethylamiodarone Glucuronide (3-Hydroxy_MDEA_Glc) (M15) + H2O => 3-Hydroxy N-Desethylamiodarone (3-Hydroxy_MDEA) (M8) + D-glucuronate in the cytosol. 3-Hydroxy N-Desethylamiodarone Glucuronide (3-Hydroxy_MDEA_Glc) (M15) beta-glucuronidase, encoded by 550677.3.3000_56.peg.
- 3-Hydroxymorphinan O-Glucuronide + H2O => 3-Hydroxymorphinan + D-glucuronate in the cytosol. 3-Hydroxymorphinan O-Glucuronide beta-glucuronidase, encoded by 550677.3.3000_56.peg.
- 4-Dehydroxytempol 1-O-Glucuronide + H2O => 4-Dehydroxytempol + D-glucuronate + H+ in the cytosol. 4-Dehydroxytempol 1-O-Glucuronide beta-glucuronidase, encoded by 550677.3.3000_56.peg.
- 4-OH-midazolam-glucuronide + H2O => 4-OH-midazolam + D-glucuronate in the cytosol. 4-OH-midazolam-glucuronide beta-glucuronidase, encoded by 550677.3.3000_56.peg.
- 4-Hydroxydiclofenac Glucuronide + H2O => 4-Hydroxydiclofenac + D-glucuronate + H+ in the cytosol. 4-Hydroxydiclofenac Glucuronide beta-glucuronidase, encoded by 550677.3.3000_56.peg.
- 4-Hydroxybenzyl Ketoprofen Glucuronide + H2O => 4-Hydroxybenzyl Ketoprofen + D-glucuronate + H+ in the cytosol. 4-Hydroxybenzyl Ketoprofen Glucuronide beta-glucuronidase, encoded by 550677.3.3000_56.peg.
- 4-Hydroxy Levamisole Glucuronide + H2O => 4-Hydroxy Levamisole (M1) + D-glucuronate in the cytosol. 4-Hydroxy Levamisole Glucuronide beta-glucuronidase, encoded by 550677.3.3000_56.peg.
- 4-Hydroxymethamphetamine Glucuronide + H2O => 4-Hydroxymethamphetamine + D-glucuronate + H+ in the cytosol. 4-Hydroxymethamphetamine Glucuronide beta-glucuronidase, encoded by 550677.3.3000_56.peg.
- 4-Hydroxypropranolol Glucuronide + H2O => 4-Hydroxypropanolol + D-glucuronate in the cytosol. 4-Hydroxypropranolol Glucuronide beta-glucuronidase, encoded by 550677.3.3000_56.peg.
- 4-Hydroxy Triazolam Glucuronide + H2O => 4-Hydroxytriazolam + D-glucuronate in the cytosol. 4-Hydroxy Triazolam Glucuronide beta-glucuronidase, encoded by 550677.3.3000_56.peg.
- 4-Hydroxyvoriconazole Glucuronide + H2O => 4-Hydroxyvoriconazole + D-glucuronate + H+ in the cytosol. 4-Hydroxyvoriconazole Glucuronide beta-glucuronidase, encoded by 550677.3.3000_56.peg.
- 5,6-Dihydro-5-fluorouracil + NADP+ <=> 5-Fluorouracil + H+ + NADPH in the cytosol. Dihydrouracil Dehydrogenase (NADP) (5,6-dihydro-fluorouracil), encoded by 550677.3.1692_36.peg.
- 5-hydroxy-fluvastatin-glucuronide + H2O => 5-hydroxy-fluvastatin + D-glucuronate in the cytosol. 5-hydroxy-fluvastatin-glucuronide beta-glucuronidase, encoded by 550677.3.3000_56.peg.
- 5-Hydroxy-Sulfapyridine-O-Glucuronide + H2O => 5-Hydroxy-Sulfapyridine + D-glucuronate + H+ in the cytosol. 5-Hydroxy-Sulfapyridine-O-Glucuronide beta-glucuronidase, encoded by 550677.3.3000_56.peg.
- 6-beta-OH-gliclazide-glucuronide + H2O => 6-beta-OH-gliclazide + D-glucuronate in the cytosol. 6-beta-OH-gliclazide-glucuronide beta-glucuronidase, encoded by 550677.3.3000_56.peg.
- 6-hydroxy-fluvastatin-glucuronide + H2O => 6-hydroxy-fluvastatin + D-glucuronate in the cytosol. 6-hydroxy-fluvastatin-glucuronide beta-glucuronidase, encoded by 550677.3.3000_56.peg.
- 7-beta-OH-gliclazide-glucuronide + H2O => 7-beta-OH-gliclazide + D-glucuronate in the cytosol. 7-beta-OH-gliclazide beta-glucuronidase, encoded by 550677.3.3000_56.peg.
- 7-hydroxy-Efavirenz Glucuronide + H2O => 7-hydroxy-Efavirenz + D-glucuronate + H+ in the cytosol. 7-hydroxy-Efavirenz Glucuronide beta-glucuronidase, encoded by 550677.3.3000_56.peg.
- 8,14-Dihydroxyefavirenz Glucuronide + H2O => 8,14-Dihydroxyefavirenz + D-glucuronate + H+ in the cytosol. 8 14-Dihydroxyefavirenz Glucuronide beta-glucuronidase, encoded by 550677.3.3000_56.peg.
- 8-hydroxy-Efavirenz Glucuronide + H2O => 8-hydroxy-Efavirenz + D-glucuronate + H+ in the cytosol. 8-hydroxy-Efavirenz Glucuronide beta-glucuronidase, encoded by 550677.3.3000_56.peg.
- 5-Aminosalicylic Acid (Mesalamine) + Acetyl-CoA => N-Acetyl-5-Aminosalicylic Acid + CoA in the cytosol. 5-aminosalicylic acid acetylation, encoded by 550677.3.2878_48.peg.
- Acetaminophen glucuronide + H2O => acetaminophen/ paracetamol + D-glucuronate in the cytosol. Acetaminophen glucuronide beta-glucuronidase, encoded by 550677.3.3000_56.peg.
- Acetaminophen Glucuronide + H2O => acetaminophen/ paracetamol + D-glucuronate in the cytosol. Acetaminophen Glucuronide beta-glucuronidase, encoded by 550677.3.3000_56.peg.
- Acetyl 4-Aminobenzoylglycine Glucuronide + H2O => Acetyl 4-Aminobenzoylglycine + D-glucuronate in the cytosol. Acetyl 4-Aminobenzoylglycine Glucuronide beta-glucuronidase, encoded by 550677.3.3000_56.peg.
- O2 [periplasm] + R788 (Fostamatinib) [periplasm] => CO2 [periplasm] + H+ [cytosol] + phosphate [cytosol] + R406 [periplasm]. Glycerone Phosphate Phosphohydrolase (Fostamatinib), periplasmatic, no gene assigned.
- 4-Hydroxyalprazolam Glucuronide + H2O => 4-Hydroxyalprazolam + D-glucuronate in the cytosol. 4-Hydroxyalprazolam Glucuronide beta-glucuronidase, encoded by 550677.3.3000_56.peg.
- Alpha-Hydroxyalprazolam Glucuronide + H2O => Alpha-Hydroxyalprazolam + D-glucuronate in the cytosol. Alpha-Hydroxyalprazolam Glucuronide beta-glucuronidase, encoded by 550677.3.3000_56.peg.
- Desmethylalfentanil Glucuronide (AM14 Glucuronide) + H2O => Desmethylalfentanil (AM14) + D-glucuronate + H+ in the cytosol. Desmethylalfentanil Glucuronide (AM14 Glucuronide) beta-glucuronidase, encoded by 550677.3.3000_56.peg.
- AM1c-glucuronide (cyclosporine) + H2O => AM1c (cyclosporine) + D-glucuronate in the cytosol. AM1c-glucuronide (cyclosporine) beta-glucuronidase, encoded by 550677.3.3000_56.peg.
- N-(4-Hydroxyphenyl)Propanamide Glucuronide (AM5 Glucuronide) + H2O => N-(4-Hydroxyphenyl)Propanamide (AM5) + D-glucuronate + H+ in the cytosol. N-(4-Hydroxyphenyl)Propanamide Glucuronide (AM5 Glucuronide) beta-glucuronidase, encoded by 550677.3.3000_56.peg.
- Desmethylnoralfentanil Glucuronide (AM6 Glucuronide) + H2O => Desmethylnoralfentanil (AM6) + D-glucuronate + H+ in the cytosol. Desmethylnoralfentanil Glucuronide (AM6 Glucuronide) beta-glucuronidase, encoded by 550677.3.3000_56.peg.
- Carboxylamiodarone Glucuronide (M19) + H2O => Carboxylamiodarone (M12) + D-glucuronate + H+ in the cytosol. Carboxylamiodarone Glucuronide (M19) beta-glucuronidase, encoded by 550677.3.3000_56.peg.
- Amiodarone Glucuronide (M16) + H2O => Amiodarone + D-glucuronate + H+ in the cytosol. Amiodarone Glucuronide (M16) beta-glucuronidase, encoded by 550677.3.3000_56.peg.
- Amantadine M6 Glucuronide + H2O => Oxidation Product Of M3 M6 + D-glucuronate in the cytosol. Amantadine M6 Glucuronide beta-glucuronidase, encoded by 550677.3.3000_56.peg.
- 4-Aminobenzoylglycine Glucuronide + H2O => 4-Aminobenzoylglycine + D-glucuronate in the cytosol. 4-Aminobenzoylglycine Glucuronide beta-glucuronidase, encoded by 550677.3.3000_56.peg.
- atorvastatin-acyl-glucuronide / G2 => atorvastatin-lactone + D-glucuronate in the cytosol. atorvastatin-acyl-glucuronide / G2 beta-glucuronidase, encoded by 550677.3.3000_56.peg.
- atorvastatin-ether-glucuronide -G1 + 2 H2O => atorvastatin-acid + 2 D-glucuronate in the cytosol. atorvastatin-ether-glucuronide -G1 beta-glucuronidase, encoded by 550677.3.3000_56.peg.
- atorvastatin-lactone-ether-glucuronide / G3 + H2O => atorvastatin-lactone + D-glucuronate in the cytosol. atorvastatin-lactone-ether-glucuronide / G3 beta-glucuronidase, encoded by 550677.3.3000_56.peg.
- Bis-(P-Hydroxy-Phenyl)-Pyridyl-2-Methane Glucuronide + H2O => (Bis-(P-Hydroxyphenyl)-Pyridyl-2-Methane + D-glucuronate + H+ in the cytosol. Bis-(P-Hydroxy-Phenyl)-Pyridyl-2-Methane Glucuronide beta-glucuronidase, encoded by 550677.3.3000_56.peg.
- BILR M10 + H2O => BILR 355 + D-glucuronate + H+ in the cytosol. BILR M10 beta-glucuronidase, encoded by 550677.3.3000_56.peg.
- BILR M12 + H2O => BILR M7 + D-glucuronate + H+ in the cytosol. BILR M12 beta-glucuronidase, encoded by 550677.3.3000_56.peg.
- BILR M15 + H2O => BILR M14 + D-glucuronate + H+ in the cytosol. BILR M15 beta-glucuronidase, encoded by 550677.3.3000_56.peg.
- BILR M16 + H2O => BILR 355 + D-glucuronate + H+ in the cytosol. BILR M16 beta-glucuronidase, encoded by 550677.3.3000_56.peg.
- Bosentan Glucuronide + H2O => Bosentan + D-glucuronate + H+ in the cytosol. Bosentan Glucuronide beta-glucuronidase, encoded by 550677.3.3000_56.peg.
- Benzoic Acid Glucuronide + H2O => benzoate + D-glucuronate + H+ in the cytosol. Benzoic Acid Glucuronide beta-glucuronidase, encoded by 550677.3.3000_56.peg.
- Chloramphenicol [periplasm] + H+ [cytosol] + NADPH [cytosol] <=> H2O [cytosol] + NADP+ [cytosol] + Nitrosochloramphenicol [periplasm]. Chloramphenicol Microbiota nitroreduction, periplasmatic, no gene assigned.
- S-carboxy ibuprofen glucuronide + H2O => S-carboxy ibuprofen + D-glucuronate + H+ in the cytosol. S-carboxy ibuprofen beta-glucuronidase, encoded by 550677.3.3000_56.peg.
- Carbamazepine Glucuronide + H2O => Carbamazepine + D-glucuronate in the cytosol. Carbamazepine Glucuronide beta-glucuronidase, encoded by 550677.3.3000_56.peg.
- 4 H+ [cytosol] + 0.5 O2 [cytosol] + Ubiquinol-8 [cytosol] => H2O [cytosol] + 4 H+ [periplasm] + Ubiquinone-8 [cytosol]. Cytochrome Cbb3 oxidase (Ubiquinol), periplasmatic, no gene assigned.
- CD6168 Glucuronide + H2O => CD6168 + D-glucuronate + 2 H+ in the cytosol. CD6168 Glucuronide beta-glucuronidase, encoded by 550677.3.3000_56.peg.
- Chloramphenicol 3-Glucuronide + H2O => Chloramphenicol + D-glucuronate in the cytosol. Chloramphenicol 3-Glucuronide beta-glucuronidase, encoded by 550677.3.3000_56.peg.
- Carboxycelecoxib Glucuronide + H2O => Carboxycelecoxib + D-glucuronate + H+ in the cytosol. Carboxycelecoxib Glucuronide beta-glucuronidase, encoded by 550677.3.3000_56.peg.
- Celecoxib Glucuronide + H2O => Celecoxib + D-glucuronate in the cytosol. Celecoxib Glucuronide beta-glucuronidase, encoded by 550677.3.3000_56.peg.
- Clopidogrel Acyl-Beta-D-Glucuronide + H2O => Clopidogrel Carboxylic Acid + D-glucuronate in the cytosol. Clopidogrel Acyl-Beta-D-Glucuronide beta-glucuronidase, encoded by 550677.3.3000_56.peg.
- cerivastatin-M1-glucuronide + H2O => cerivastatin-M1 + D-glucuronate in the cytosol. cerivastatin-M1-glucuronide beta-glucuronidase, encoded by 550677.3.3000_56.peg.
- cerivastatin-M23-glucuronide + H2O => cerivastatin-M23 + D-glucuronate in the cytosol. cerivastatin-M23-glucuronide beta-glucuronidase, encoded by 550677.3.3000_56.peg.
- Clonazepam [periplasm] + 3 H+ [cytosol] + 3 NADPH [cytosol] <=> 7-Aminoclonazepam [periplasm] + 2 H2O [cytosol] + 3 NADP+ [cytosol]. Clonazepam Microbiota nitroreduction, periplasmatic, no gene assigned.
- Deaminated Amiodarone Glucuronide (M14) + H2O => Deaminated Amiodarone (M5) + D-glucuronate in the cytosol. Deaminated Amiodarone Glucuronide (M14) beta-glucuronidase, encoded by 550677.3.3000_56.peg.
- Diclofenac Acyl Glucuronide + H2O => Diclofenac + D-glucuronate + H+ in the cytosol. Diclofenac Acyl Glucuronide beta-glucuronidase, encoded by 550677.3.3000_56.peg.
- Di-N-Desethylamiodarone Glucuronide Conjugate (DDEA_Glc) + H2O => Di-N-Desethylamiodarone (DDEA) + D-glucuronate in the cytosol. Di-N-Desethylamiodarone Glucuronide Conjugate (DDEA_Glc) beta-glucuronidase, encoded by 550677.3.3000_56.peg.
- Desmethylastemozole Glucuronide + H2O => Desmethylastemizole + D-glucuronate in the cytosol. Desmethylastemozole Glucuronide beta-glucuronidase, encoded by 550677.3.3000_56.peg.
- Digoxin 16-Glucuronide + H2O => Digoxin + D-glucuronate + H+ in the cytosol. Digoxin 16-Glucuronide beta-glucuronidase, encoded by 550677.3.3000_56.peg.
- Deleobuvir Glucuronide + H2O => Deleobuvir + D-glucuronate + 2 H+ in the cytosol. Deleobuvir Glucuronide beta-glucuronidase, encoded by 550677.3.3000_56.peg.
- Donepezil Metabolite M11 + H2O => 6-O-Desmethyldonepezil + D-glucuronate in the cytosol. Donepezil Metabolite M11 beta-glucuronidase, encoded by 550677.3.3000_56.peg.
- Donepezil Metabolite M12 + H2O => 5-O-Desmethyl Donepezil + D-glucuronate in the cytosol. Donepezil Metabolite M12 beta-glucuronidase, encoded by 550677.3.3000_56.peg.
- Donepezil Metabolite M13 + H2O => Donepezil Metabolite M9 + D-glucuronate in the cytosol. Donepezil Metabolite M13 beta-glucuronidase, encoded by 550677.3.3000_56.peg.
- Donepezil Metabolite M14 + H2O => Donepezil Metabolite M9 + D-glucuronate in the cytosol. Donepezil Metabolite M14 beta-glucuronidase, encoded by 550677.3.3000_56.peg.
- Etravarine Dihydroxylated Glucuronide + H2O => Etravarine Dihydroxylated (M4, M5, M6) + D-glucuronate + H+ in the cytosol. Etravarine Dihydroxylated Glucuronide beta-glucuronidase, encoded by 550677.3.3000_56.peg.
- Dihydroxyvoriconazole Glucuronide + H2O => Dihydroxyvoriconazole + D-glucuronate + H+ in the cytosol. Dihydroxyvoriconazole Glucuronide beta-glucuronidase, encoded by 550677.3.3000_56.peg.
- Dextrorphan O-Glucuronide + H2O => Dextrorphan + D-glucuronate + H+ in the cytosol. Dextrorphan O-Glucuronide beta-glucuronidase, encoded by 550677.3.3000_56.peg.
- Efavirenz Glucuronide + H2O => Efavirenz + D-glucuronate + H+ in the cytosol. Efavirenz Glucuronide beta-glucuronidase, encoded by 550677.3.3000_56.peg.
- Eltrombopag Glucuronide (M2) + H2O => Eltrombopag + D-glucuronate + H+ in the cytosol. Eltrombopag Glucuronide (M2) beta-glucuronidase, encoded by 550677.3.3000_56.peg.
- Eltrombopag M4 (Glucuronide Conjugate) + H2O => D-glucuronate + H+ + Sb_Y (Intermediate Of M4) in the cytosol. Eltrombopag M4 (Glucuronide Conjugate) beta-glucuronidase, encoded by 550677.3.3000_56.peg.
- 17beta-estradiol 3-glucosiduronic acid + H2O => Estradiol c + D-glucuronate + H+ in the cytosol. Estradiol-17-glucuronide beta-glucuronidase, encoded by 550677.3.3000_56.peg.
- 16-Glucuronide-estriol + H2O => Estriol c + D-glucuronate + H+ in the cytosol. Estriol-16-glucuronide beta-glucuronidase, encoded by 550677.3.3000_56.peg.
- estrone 3-glucosiduronic acid + H2O => Estrone cytosol + D-glucuronate + H+ in the cytosol. Estrone-3-glucuronide beta-glucuronidase, encoded by 550677.3.3000_56.peg.
- Ezetimibe Glucuronide + H2O => Ezetimibe + D-glucuronate in the cytosol. Ezetimibe Glucuronide beta-glucuronidase, encoded by 550677.3.3000_56.peg.
- 5-Fluorocytosine + H2O + H+ => 5-Fluorouracil + Ammonium in the cytosol. Cytosine Deaminase (5-Fluorocytosine), encoded by 550677.3.770.peg.
- 5-Fluorocytosine + H2O + H+ => 5-Fluorouracil + Ammonium in the periplasm. Cytosine Deaminase (5-Fluorocytosine), periplasmatic, no gene assigned.
- fluvstatin-glucuronide + H2O => fluvastatin + D-glucuronate in the cytosol. fluvstatin-glucuronide beta-glucuronidase, encoded by 550677.3.3000_56.peg.
- des-isopropyl-dihydro-fluvastatin-tetranor-glucuronide + H2O => des-isopropyl-dihydro-fluvastatin-tetranor + D-glucuronate in the cytosol. des-isopropyl-dihydro-fluvastatin-tetranor-glucuronide beta-glucuronidase, encoded by 550677.3.3000_56.peg.
- Galantamine Glucuronide + H2O => D-glucuronate + Galantamine in the cytosol. Galantamine Glucuronide beta-glucuronidase, encoded by 550677.3.3000_56.peg.
- Gemfibrozil 1-O-Beta-Glucuronide + H2O => D-glucuronate + Gemfibrozil + H+ in the cytosol. Gemfibrozil 1-O-Beta-Glucuronide beta-glucuronidase, encoded by 550677.3.3000_56.peg.
- M3 Glucuronide + H2O => D-glucuronate + Gemfibrozil M3 (Benzoic Acid Metabolite) + H+ in the cytosol. M3 Glucuronide beta-glucuronidase, encoded by 550677.3.3000_56.peg.
- M2 Glucuronide + H2O => D-glucuronate + Gemfibrozil M2 (Benzyl Alcohol Metabolite) + H+ in the cytosol. M2 Glucuronide beta-glucuronidase, encoded by 550677.3.3000_56.peg.
- M1 Glucuronide + H2O => D-glucuronate + Gemfibrozil M1 (4-Ring Hydroxylated Metabolite) + H+ in the cytosol. M1 Glucuronide beta-glucuronidase, encoded by 550677.3.3000_56.peg.
- glucuronide-thiomethyl-acetaminophen conjugate + H2O => D-glucuronate + thiomethyl-conjugate-acetaminophen in the cytosol. glucuronide-thiomethyl-acetaminophen conjugate beta-glucuronidase, encoded by 550677.3.3000_56.peg.
- ATP [cytosol] + H2O [cytosol] + potassium [periplasm] => ADP [cytosol] + H+ [periplasm] + potassium [cytosol] + phosphate [cytosol]. H+/K+ Gastric/Non-Gastric P-ATPase And ABC ATPase, periplasmatic (EC 3.6.3.10, 3.6.3.12), no gene assigned.
- H2O + Hesperetin 3,7-Diglucuronide => D-glucuronate + Hesperetin 7-O-Glucuronide (Aglycone Of Hesperidin) in the cytosol. Hesperetin 3 7-Diglucuronide beta-glucuronidase, encoded by 550677.3.3000_56.peg.
- H2O + Hesperetin 7-O-Glucuronide (Aglycone Of Hesperidin) => D-glucuronate + Hesperetin in the cytosol. Hesperetin 7-O-Glucuronide (Aglycone Of Hesperidin) beta-glucuronidase, encoded by 550677.3.3000_56.peg.
- H2O + Hesperetin 3,7-Diglucuronide => D-glucuronate + Hesperetin 3-O-Glucuronide (Aglycone Of Hesperidin) in the cytosol. Hesperetin 3 7-Diglucuronide beta-glucuronidase, encoded by 550677.3.3000_56.peg.
- H2O + Hesperetin 3-O-Glucuronide (Aglycone Of Hesperidin) => D-glucuronate + Hesperetin in the cytosol. Hesperetin 3-O-Glucuronide (Aglycone Of Hesperidin) beta-glucuronidase, encoded by 550677.3.3000_56.peg.
- H2O + Hesperetin 3-O-Glucuronide 7-Sulfate => D-glucuronate + H+ + Hesperetin 7-O-Sulfate in the cytosol. Hesperetin 3-O-Glucuronide 7-Sulfate beta-glucuronidase, encoded by 550677.3.3000_56.peg.
- H2O + Hesperetin 7-O-Glucuronide 3-Sulfate => D-glucuronate + H+ + Hesperetin 3-O-Sulfate in the cytosol. Hesperetin 7-O-Glucuronide 3-Sulfate beta-glucuronidase, encoded by 550677.3.3000_56.peg.
- H2O + ibuprofen acyl glucuronide => D-glucuronate + H+ + ibuprofen-S in the cytosol. ibuprofen acyl glucuronide beta-glucuronidase, encoded by 550677.3.3000_56.peg.
- H2O + Indomethacin Glucuronide => D-glucuronate + H+ + Indomethacin in the cytosol. Indomethacin Glucuronide beta-glucuronidase, encoded by 550677.3.3000_56.peg.
- H2O + Indanyl Glucuronide M1 => D-glucuronate + H+ + Indinavir in the cytosol. Indanyl Glucuronide M1 beta-glucuronidase, encoded by 550677.3.3000_56.peg.
- Acetyl-CoA + Isoniazid <=> N-Acetylisoniazid + CoA in the cytosol. 5-aminosalicylic acid acetylation, encoded by 550677.3.2878_48.peg.
- H2O + Isosorbide 5-Mononitrate 2-Beta-D-Glucuronide => D-glucuronate + Isosorbide 5-Mononitrate in the cytosol. Isosorbide 5-Mononitrate 2-Beta-D-Glucuronide beta-glucuronidase, encoded by 550677.3.3000_56.peg.
- H2O + Ketoprofen Glucuronide => D-glucuronate + H+ + Ketoprofen (2-(3-Benzoylphenyl)Propionic Acid) in the cytosol. Ketoprofen Glucuronide beta-glucuronidase, encoded by 550677.3.3000_56.peg.
- H2O + Losartan-N1-glucuronide => D-glucuronate + H+ + Losartan in the cytosol. Losartan-N1-glucuronide beta-glucuronidase, encoded by 550677.3.3000_56.peg.
- H2O + Losartan-M4 (glucuronide derivative) => D-glucuronate + H+ + Losartan-E3174/ losartan-M6 in the cytosol. Losartan-M4 (glucuronide derivative) beta-glucuronidase, encoded by 550677.3.3000_56.peg.
- H2O + Losartan-N2-glucuronide / Losartan-M7 => D-glucuronate + H+ + Losartan in the cytosol. Losartan-N2-glucuronide / Losartan-M7 beta-glucuronidase, encoded by 550677.3.3000_56.peg.
- H2O + Midazolam-Glucuronide => D-glucuronate + H+ + Midazolam in the cytosol. Midazolam-glucuronide beta-glucuronidase, encoded by 550677.3.3000_56.peg.
- H2O + Midazolam Glucuronide => D-glucuronate + Midazolam in the cytosol. Midazolam Glucuronide beta-glucuronidase, encoded by 550677.3.3000_56.peg.
- H2O + Misonidazole Glucuronide => D-glucuronate + Misonidazole in the cytosol. Misonidazole Glucuronide beta-glucuronidase, encoded by 550677.3.3000_56.peg.
- H2O + Morphine 3-Glucuronide => D-glucuronate + H+ + Morphine in the cytosol. Morphine 3-Glucuronide beta-glucuronidase, encoded by 550677.3.3000_56.peg.
- H2O + Morphine 6-Glucuronide => D-glucuronate + H+ + Morphine in the cytosol. Morphine 6-Glucuronide beta-glucuronidase, encoded by 550677.3.3000_56.peg.
- H2O + Metronidazole Beta-D-Glucuronide => D-glucuronate + Metronidazole in the cytosol. Metronidazole Beta-D-Glucuronide beta-glucuronidase, encoded by 550677.3.3000_56.peg.
- H2O + Nisoldipine (M5) Glucuronide => D-glucuronate + H+ + Nisoldipine (M5) in the cytosol. Nisoldipine (M5) Glucuronide beta-glucuronidase, encoded by 550677.3.3000_56.peg.
- H2O + H+ + Norverapamil Glucuronide => D-glucuronate + Norverapamil in the cytosol. Norverapamil Glucuronide beta-glucuronidase, encoded by 550677.3.3000_56.peg.
- Norverapamil [cytosol] => Norverapamil [periplasm]. beta-glucuronidase reaction product export Norverapamil, periplasmatic, no gene assigned.
- 3 H+ [periplasm] + 3 NADPH [cytosol] + Nitrazepam, Benzalin, Neozepam [periplasm] <=> 7-Amino Nitrozepam [periplasm] + 2 H2O [periplasm] + 3 NADP+ [cytosol]. Nitrazepam Microbiota nitroreduction, periplasmatic, no gene assigned.
- N-Hydroxylated Phenacetin Glucuronide + H2O => N-Hydroxylated Phenacetin + D-glucuronate in the cytosol. N-Hydroxylated Phenacetin Glucuronide beta-glucuronidase, encoded by 550677.3.3000_56.peg.
- H2O + O-Desmethylepigalantamine Glucuronide => D-glucuronate + O-Desmethylepigalantamine in the cytosol. O-Desmethylepigalantamine Glucuronide beta-glucuronidase, encoded by 550677.3.3000_56.peg.
- H2O + O-Desmethylgalantamine Glucuronide => D-glucuronate + O-Desmethylgalantamine in the cytosol. O-Desmethylgalantamine Glucuronide beta-glucuronidase, encoded by 550677.3.3000_56.peg.
- H2O + Etravarine Monohydroxylated Glucuronide (M7) => D-glucuronate + H+ + Etravarine Monohydroxylated (M1, M2, M3) in the cytosol. Etravarine Monohydroxylated Glucuronide (M7) beta-glucuronidase, encoded by 550677.3.3000_56.peg.
- H2O + Phenobarbital O-Glucuronide => D-glucuronate + P-Hydroxyphenobarbital in the cytosol. Phenobarbital O-Glucuronide beta-glucuronidase, encoded by 550677.3.3000_56.peg.
- H2O + 3-(3-Hydroxyphenyl)Propionate Glucuronide => D-glucuronate + p-hydroxyphenylpropionic acid in the cytosol. 3-(3-Hydroxyphenyl)Propionate Glucuronide beta-glucuronidase, encoded by 550677.3.3000_56.peg.
- H2O + Phenacetin Glucuronide => N-Hydroxylated Phenacetin + D-glucuronate in the cytosol. Phenacetin Glucuronide beta-glucuronidase, encoded by 550677.3.3000_56.peg.
- H2O + Probenecid Acyl Beta-D-Glucuronide => D-glucuronate + H+ + Probenecid in the cytosol. Probenecid Acyl Beta-D-Glucuronide beta-glucuronidase, encoded by 550677.3.3000_56.peg.
- H2O + Prontosil Glucuronide => D-glucuronate + Prontosil in the cytosol. Prontosil Glucuronide beta-glucuronidase, encoded by 550677.3.3000_56.peg.
- H2O + Propranolol Glucuronide => D-glucuronate + Propranolol in the cytosol. Propranolol Glucuronide beta-glucuronidase, encoded by 550677.3.3000_56.peg.
- H2O + Paroxetine Mii Glucuronide => D-glucuronate + H+ + Paroxetine Mii in the cytosol. Paroxetine Mii Glucuronide beta-glucuronidase, encoded by 550677.3.3000_56.peg.
- H2O + Paroxetine Mi Glucuronide => D-glucuronate + H+ + Paroxetine Mi in the cytosol. Paroxetine Mi Glucuronide beta-glucuronidase, encoded by 550677.3.3000_56.peg.
- 2 H2O + pitavastatin-glucuronide => 2 D-glucuronate + 2 H+ + pitavastatin in the cytosol. pitavastatin-glucuronide beta-glucuronidase, encoded by 550677.3.3000_56.peg.
- H2O + pravastatin glucuronide => D-glucuronate + pravastatin in the cytosol. pravastatin glucuronide beta-glucuronidase, encoded by 550677.3.3000_56.peg.
- H2O + Lactam N-Glucuronide Of R406 => D-glucuronate + H+ + R406 in the cytosol. Lactam N-Glucuronide Of R406 beta-glucuronidase, encoded by 550677.3.3000_56.peg.
- H2O + Glucuronide R529 => D-glucuronate + H+ + R529 in the cytosol. Glucuronide R529 beta-glucuronidase, encoded by 550677.3.3000_56.peg.
- H2O + regorafenib-N-ß-glucuronide => D-glucuronate + H+ + Regorafenib in the cytosol. Regorafenib-glucuronide beta-glucuronidase, encoded by 550677.3.3000_56.peg.
- H2O + Repaglinide Acyl-Beta-D-Glucuronide => D-glucuronate + H+ + Repaglinide in the cytosol. Repaglinide Acyl-Beta-D-Glucuronide beta-glucuronidase, encoded by 550677.3.3000_56.peg.
- H2O + SKF 104557 Carbamyl Glucuronide => CO2 + D-glucuronate + H+ + SKF 104557 (N-Despropyl Ropinirole) in the cytosol. SKF 104557 Carbamyl Glucuronide beta-glucuronidase, encoded by 550677.3.3000_56.peg.
- H2O + SKF 96990 Glucuronide => D-glucuronate + SKF 96990 in the cytosol. SKF 96990 Glucuronide beta-glucuronidase, encoded by 550677.3.3000_56.peg.
- H2O + SKF 89124 Glucuronide => D-glucuronate + Hydroxy Ropinirole in the cytosol. SKF 89124 Glucuronide beta-glucuronidase, encoded by 550677.3.3000_56.peg.
- 2 H2O + rosuvastatin-glucuronide => 2 D-glucuronate + 2 H+ + rosuvastatin in the cytosol. rosuvastatin-glucuronide beta-glucuronidase, encoded by 550677.3.3000_56.peg.
- R-6-Hydroxywarfarin Glucuronate + H2O => R-6-Hydroxywarfarin + D-glucuronate + 2 H+ in the cytosol. R-6-Hydroxywarfarin Glucuronate beta-glucuronidase, encoded by 550677.3.3000_56.peg.
- R-7-Hydroxy Warfarin Glucuronate + H2O => R-7-Hydroxywarfarin + D-glucuronate + 2 H+ in the cytosol. R-7-Hydroxy Warfarin Glucuronate beta-glucuronidase, encoded by 550677.3.3000_56.peg.
- R-8-Hydroxywarfarin Glucuronate + H2O => R-8-Hydroxywarfarin + D-glucuronate + 2 H+ in the cytosol. R-8-Hydroxywarfarin Glucuronate beta-glucuronidase, encoded by 550677.3.3000_56.peg.
- H2O + SCH 488128 => Ezetimibe + D-glucuronate in the cytosol. SCH 488128 beta-glucuronidase, encoded by 550677.3.3000_56.peg.
- H2O + SCH 57871 Glucuronide => D-glucuronate + SCH 57871 in the cytosol. SCH 57871 Glucuronide beta-glucuronidase, encoded by 550677.3.3000_56.peg.
- 2-Demethylmenaquinol 8 [cytosol] + selenate [periplasm] => 2-Demethylmenaquinone 8 [cytosol] + H2O [periplasm] + selenite [periplasm]. Selenate reductase (2-demethylmenaquinone), periplasmatic, no gene assigned.
- Menaquinol 8 [cytosol] + selenate [periplasm] => H2O [periplasm] + Menaquinone 8 [cytosol] + selenite [periplasm]. Selenate reductase (Menaquinol), periplasmatic, no gene assigned.
- H2O + Nw 1689 Acyl Glucuronide => D-glucuronate + H+ + Nw 1689 (N-Dealkylated Safinamide) in the cytosol. Nw 1689 Acyl Glucuronide beta-glucuronidase, encoded by 550677.3.3000_56.peg.
- H2O + Sulfathiazole Glucuronide => D-glucuronate + Sulfathiazole in the cytosol. Sulfathiazole Glucuronide beta-glucuronidase, encoded by 550677.3.3000_56.peg.
- H2O + simvastatin-acyl-glucuronide => D-glucuronate + H+ + simvastatin dihydroxy acid form in the cytosol. simvastatin-acyl-glucuronide beta-glucuronidase, encoded by 550677.3.3000_56.peg.
- H2O + 2-Sulfamoylacetylphenol Glucuronide => D-glucuronate + H+ + 2-Sulfamoylacetylphenol in the cytosol. 2-Sulfamoylacetylphenol Glucuronide beta-glucuronidase, encoded by 550677.3.3000_56.peg.
- H2O + SN38 glucuronide => D-glucuronate + H+ + SN-38 in the cytosol. SN38 glucuronide beta-glucuronidase, encoded by 550677.3.3000_56.peg.
- H2O + Sulfinpyrazone Glucuronide => D-glucuronate + Sulfinpyrazone in the cytosol. Sulfinpyrazone Glucuronide beta-glucuronidase, encoded by 550677.3.3000_56.peg.
- H2O + Sulfinpyrazone Sulfone Glucuronide => D-glucuronate + Sulfinpyrazone Sulfone in the cytosol. Sulfinpyrazone Sulfone Glucuronide beta-glucuronidase, encoded by 550677.3.3000_56.peg.
- H2O + Sitagliptin M3 (Ether Glucuronide Conjugate Of A Hydroxylated Derivative) => D-glucuronate + Sitagliptin in the cytosol. Sitagliptin M3 (Ether Glucuronide Conjugate Of A Hydroxylated Derivative) beta-glucuronidase, encoded by 550677.3.3000_56.peg.
- H2O + H+ + Sitagliptin M4 (N-Carbomyl Glucuronide Conjugate) => CO2 + D-glucuronate + Sitagliptin in the cytosol. Sitagliptin M4 (N-Carbomyl Glucuronide Conjugate) beta-glucuronidase, encoded by 550677.3.3000_56.peg.
- S-4-Hydroxywarfarin Glucuronate + H2O => S-4-Hydroxywarfarin + D-glucuronate + 2 H+ in the cytosol. S-4-Hydroxywarfarin Glucuronate beta-glucuronidase, encoded by 550677.3.3000_56.peg.
- S-6-Hydroxywarfarin Glucuronate + H2O => S-6-Hydroxywarfarin + D-glucuronate + 2 H+ in the cytosol. S-6-Hydroxywarfarin Glucuronate beta-glucuronidase, encoded by 550677.3.3000_56.peg.
- H2O + N-(2-Methyl-3-Chlorophenyl)-Anthranilic Acid => D-glucuronate + H+ + Tolfenamic Acid in the cytosol. N-(2-Methyl-3-Chlorophenyl)-Anthranilic Acid beta-glucuronidase, encoded by 550677.3.3000_56.peg.
- H2O + Troglitazone Glucuronide => D-glucuronate + Troglitazone in the cytosol. Troglitazone Glucuronide beta-glucuronidase, encoded by 550677.3.3000_56.peg.
- 2 H+ [periplasm] + NADH [cytosol] + NADP+ [cytosol] => 2 H+ [cytosol] + NAD+ [cytosol] + NADPH [cytosol]. NAD(P) transhydrogenase, periplasmatic (EC 1.6.1.1), no gene assigned.
- H2O + N-(2-Hydroxymethyl-3-Chlorophenyl)-Anthranilic Acid => D-glucuronate + H+ + Tolfenamic Acid 2 in the cytosol. N-(2-Hydroxymethyl-3-Chlorophenyl)-Anthranilic Acid beta-glucuronidase, encoded by 550677.3.3000_56.peg.
- H2O + N-(2-Hydroxymethyl-3-Chloro-4-Hydroxyphenyl)-Anthranilic Acid => D-glucuronate + H+ + Tolfenamic Acid 2A in the cytosol. N-(2-Hydroxymethyl-3-Chloro-4-Hydroxyphenyl)-Anthranilic Acid beta-glucuronidase, encoded by 550677.3.3000_56.peg.
- H2O + N-(2-Formyl-3-Chlorophenyl) Anthranilic Acid => D-glucuronate + H+ + Tolfenamic Acid 3 in the cytosol. N-(2-Formyl-3-Chlorophenyl) Anthranilic Acid beta-glucuronidase, encoded by 550677.3.3000_56.peg.
- H2O + Tolfenamic Acid M4A => D-glucuronate + H+ + Tolfenamic Acid 1A in the cytosol. Tolfenamic Acid M4A beta-glucuronidase, encoded by 550677.3.3000_56.peg.
- H2O + N-(2-Methyl-3- Chloro-4-Hydroxyphenyl)-Anthranilic Acid => D-glucuronate + H+ + Tolfenamic Acid 1A in the cytosol. N-(2-Methyl-3- Chloro-4-Hydroxyphenyl)-Anthranilic Acid beta-glucuronidase, encoded by 550677.3.3000_56.peg.
- H2O + Tolfenamic Acid M5A => D-glucuronate + Tolfenamic Acid 1B in the cytosol. Tolfenamic Acid M5A beta-glucuronidase, encoded by 550677.3.3000_56.peg.
- H2O + Tolfenamic Acid M5B => D-glucuronate + N-(2-Methyl-3-Chloro-5-Hydroxyphenyl)-Anthranilic Acid in the cytosol. Tolfenamic Acid M5B beta-glucuronidase, encoded by 550677.3.3000_56.peg.
- H2O + N-(2-Methyl-3-Chloro-5-Hydroxyphenyl)-Anthranilic Acid => D-glucuronate + H+ + Tolfenamic Acid 1B in the cytosol. N-(2-Methyl-3-Chloro-5-Hydroxyphenyl)-Anthranilic Acid beta-glucuronidase, encoded by 550677.3.3000_56.peg.
- H2O + N-(2-Carboxy-3-Chlorophenyl)-Anthranilic Acid => D-glucuronate + H+ + Tolfenamic Acid 4 in the cytosol. N-(2-Carboxy-3-Chlorophenyl)-Anthranilic Acid beta-glucuronidase, encoded by 550677.3.3000_56.peg.
- H2O + N-(2-Methyl-3-Chloro-4-Metoxyphenyl)-Anthranilic Acid => D-glucuronate + H+ + Tolfenamic Acid 1X in the cytosol. N-(2-Methyl-3-Chloro-4-Metoxyphenyl)-Anthranilic Acid beta-glucuronidase, encoded by 550677.3.3000_56.peg.
- H2O + Telmisartan Glucuronide => D-glucuronate + H+ + Telmisartan in the cytosol. Telmisartan Glucuronide beta-glucuronidase, encoded by 550677.3.3000_56.peg.
- H2O + Tolcapone N-Acetyl Amino Glucuronide => D-glucuronate + Tolcapone N-Acetyl Amino Metabolite in the cytosol. Tolcapone N-Acetyl Amino Glucuronide beta-glucuronidase, encoded by 550677.3.3000_56.peg.
- H2O + Tolcapone Amine Glucuronide => D-glucuronate + Tolcapone Amine Derivative in the cytosol. Tolcapone Amine Glucuronide beta-glucuronidase, encoded by 550677.3.3000_56.peg.
- H2O + Tolcapone 3-Beta-D-Glucuronide => D-glucuronate + Tolcapone in the cytosol. Tolcapone 3-Beta-D-Glucuronide beta-glucuronidase, encoded by 550677.3.3000_56.peg.
- H2O + Tempol 1-O-Glucuronide And 4-O-Glucoside => D-glucuronate + H+ + Tempol 4-O-Glucoside in the cytosol. Tempol 1-O-Glucuronide And 4-O-Glucoside beta-glucuronidase, encoded by 550677.3.3000_56.peg.
- H2O + Tempol 4-O-Glucuronide => D-glucuronate + H+ + Tempol Hydroxylamine in the cytosol. Tempol 4-O-Glucuronide beta-glucuronidase, encoded by 550677.3.3000_56.peg.
- H2O + thiomethyl-sulphoxide-acetaminophen-glucuronide => D-glucuronate + thiomethyl-sulphoxide-conjugate-acetaminophen in the cytosol. thiomethyl-sulphoxide-acetaminophen-glucuronide beta-glucuronidase, encoded by 550677.3.3000_56.peg.
- 2 S-Adenosyl-L-homocysteine + Eltrombopag M3 (Glucuronide Conjugate) + 4 H+ + 2 NADH => 2 S-Adenosyl-L-methionine + D-glucuronate + 2 NAD+ + Sb-611855 (Intermediate Of M3) in the cytosol. Eltrombopag M3 (Glucuronide Conjugate) beta-glucuronidase, encoded by 550677.3.3000_56.peg.
- S-Adenosyl-L-methionine + glucuronide-conjugate of 3-methoxy-acetaminophen + H2O => 3-methoxy-acetaminophen + S-Adenosyl-L-homocysteine + D-glucuronate + H+ in the cytosol. glucuronide-conjugate of 3-methoxy-acetaminophen beta-glucuronidase, encoded by 550677.3.3000_56.peg.